Organism: Homo sapiens
Category: Metabolic

## Description
A triglyceride (TG, triacylglycerol, TAG, or triacylglyceride) is an ester derived from glycerol and three fatty acids. Triglycerides are the main constituents of body fat in humans and other animals, as well as vegetable fat. They are also present in the blood to enable the bidirectional transference of adipose fat and blood glucose from the liver, and are a major component of human skin oils. (Wikipedia) De novo biosynthesis of triglycerides is also known as the phosphatidic acid pathway, and it is mainly associated with the liver and adipose tissue. All membrane-localized enzymes are coloured dark green in the image. First, dihydroxyacetone phosphate (or glycerone phosphate) from glycolysis is used by the cytosolic enzyme glycerol-3-phosphate dehydrogenase [NAD(+)] to synthesize sn-glycerol 3-phosphate. Second, the mitochondrial outer membrane enzyme glycerol-3-phosphate acyltransferase esterifies an acyl-group to the sn-1 position of sn-glycerol 3-phosphate to form 1-acyl-sn-glycerol 3-phosphate (lysophosphatidic acid or LPA). The next three steps are localized to the endoplasmic reticulum membrane. The enzyme 1-acyl-sn-glycerol-3-phosphate acyltransferase converts LPA into phosphatidic acid (1,2-diacyl-sn-glycerol 3-phosphate) by esterifying an acyl-group to the sn-2 position of the glycerol backbone. Next, magnesium-dependent phosphatidate phosphatase catalyzes the conversion of phosphatidic acid into diacylglycerol. Last, the enzyme diacylglycerol O-acyltransferase synthesizes triacylglycerol from diacylglycerol and a fatty acyl-CoA.

## Steps
1. NADH + Dihydroxyacetone phosphate + Hydrogen Ion => NAD + Glycerol 3-phosphate; enzyme: Glycerol-3-phosphate dehydrogenase [NAD(+)], cytoplasmic (GPD1)
2. Eicosanoyl-CoA + Glycerol 3-phosphate => Coenzyme A + LPA(20:0/0:0); enzyme: Glycerol-3-phosphate acyltransferase 1, mitochondrial (GPAM)
3. LPA(20:0/0:0) + Nonadecanoyl-CoA => Coenzyme A + PA(20:0/19:0); enzyme: 1-acyl-sn-glycerol-3-phosphate acyltransferase alpha (AGPAT1)
4. Water + PA(20:0/19:0) => DG(20:0/19:0/0:0) + Phosphate; enzyme: Phosphatidate phosphatase LPIN1 (LPIN1)
5. DG(20:0/19:0/0:0) + Octanoyl-CoA => Coenzyme A + TG(20:0/19:0/8:0); enzyme: Diacylglycerol O-acyltransferase 1 (DGAT1)

## Linked pathways
Glycolysis via Dihydroxyacetone phosphate

## Proteins
Glycerol-3-phosphate acyltransferase 1, mitochondrial (GPAM, Q9HCL2); Glycerol-3-phosphate dehydrogenase [NAD(+)], cytoplasmic (GPD1, P21695); 1-acyl-sn-glycerol-3-phosphate acyltransferase alpha (AGPAT1, Q99943); Diacylglycerol O-acyltransferase 1 (DGAT1, O75907); Phosphatidate phosphatase LPIN1 (LPIN1, Q14693)

## Metabolites
Coenzyme A; DG(20:0/19:0/0:0); Dihydroxyacetone phosphate; Eicosanoyl-CoA; Glycerol 3-phosphate; Hydrogen Ion; LPA(20:0/0:0); NAD; NADH; Nonadecanoyl-CoA; Octanoyl-CoA; PA(20:0/19:0); Phosphate; TG(20:0/19:0/8:0); Water

## References
PMID 18238778, PMID 21873652, PMID 16214399, PMID 8944226, PMID 24549054, PMID 7772607, PMID 14702039, PMID 17974005

Pathway: De Novo Triacylglycerol Biosynthesis TG(20:0/19:0/8:0) (SMP0026267, PW027142)